A KEGG organism pathway
Organism: Escherichia coli O127:H6 E2348/69 (EPEC) (Prokaryotes > Bacteria > Enterobacteria > Escherichia)
Genes are placed on KEGG's reference pathway by orthology. The organism may not use every step.

[Reactions]
- D-Glucose 1-phosphate => dTDP-glucose. dTTP + D-Glucose 1-phosphate <=> Diphosphate + dTDP-glucose (R02328, EC 2.7.7.24). Catalysed by glucose-1-phosphate thymidylyltransferase: rffH (E2348C_4090).
- dTDP-glucose => dTDP-4-oxo-6-deoxy-D-glucose. dTDP-glucose <=> dTDP-4-oxo-6-deoxy-D-glucose + H2O (R06513, EC 4.2.1.46). Catalysed by dTDP-glucose 4,6-dehydratase: rffG (E2348C_4089).

Name of this pathway: Acarbose and validamycin biosynthesis - Escherichia coli O127:H6 E2348/69 (EPEC)
KEGG pathway ecg00525
Class: Metabolism > Biosynthesis of other secondary metabolites
